Terpenoid backbone biosynthesis in Levilactobacillus brevis
Subsystem of Lactobacillus brevis strain BM-LB13908 (Tjmoutinho/Lactobacillus), a genome-scale metabolic model of Levilactobacillus brevis. It holds 10 reactions and 10 genes.
The model file names no subsystems; reactions are grouped by the subsystem or pathway that their identifiers have in BiGG, VMH, KEGG or MetaCyc, so a group may be only a fragment of its pathway.

1. ATP:4-(Cytidine 5'-diphospho)-2-C-methyl-D-erythritol 2-phosphotransferase, EC 2.7.1.148
   ATP + 4--cytidine5-diphospho-2-C-methyl-D-erythritol <-> ADP + H+ + 2-phospho-4--cytidine5-diphospho-2-C-methyl-D-erythritol  (cytosol)
   Genes: 1580__SBML_DOTASBML_DOT__peg_._2922

2. ATP:(R)-mevalonate 5-phosphotransferase, EC 2.7.1.36
   ATP + Mevalonic acid <-> ADP + H+ + 5-phosphomevalonate  (cytosol)
   Genes: 1580__SBML_DOTASBML_DOT__peg_._1174 or (1580__SBML_DOTASBML_DOT__peg_._1119 or 1580__SBML_DOTASBML_DOT__peg_._837)

3. ATP:(R)-5-phosphomevalonate phosphotransferase, EC 2.7.4.2
   ATP + H+ + 5-phosphomevalonate <-> ADP + 5-diphosphomevalonate  (cytosol)
   Genes: 1580__SBML_DOTASBML_DOT__peg_._280

4. ATP:(R)-5-diphosphomevalonate carboxy-lyase (adding ATP; isopentenyl-diphosphate-forming), EC 4.1.1.33
   ATP + 5-diphosphomevalonate -> ADP + Phosphate + CO2 + Isopentenyldiphosphate  (cytosol)
   Genes: 1580__SBML_DOTASBML_DOT__peg_._1173

5. Isopentenyl-diphosphate delta3-delta2-isomerase, EC 5.3.3.2
   Isopentenyldiphosphate <-> DMAPP  (cytosol)
   Genes: 1580__SBML_DOTASBML_DOT__peg_._1172

6. Dimethylallyl-diphosphate:isopentenyl-diphosphate, EC 2.5.1.1
   Isopentenyldiphosphate + DMAPP -> PPi + H+ + Geranyldiphosphate  (cytosol)
   Genes: 1580__SBML_DOTASBML_DOT__peg_._194

7. Geranyl-diphosphate:isopentenyl-diphosphate geranyltrans-transferase, EC 2.5.1.10
   Isopentenyldiphosphate + Geranyldiphosphate -> PPi + H+ + Farnesyldiphosphate  (cytosol)
   Genes: 1580__SBML_DOTASBML_DOT__peg_._194 or 1580__SBML_DOTASBML_DOT__peg_._194

8. Undecaprenyl diphosphate synthase, EC 2.5.1.31
   8 Isopentenyldiphosphate + Farnesyldiphosphate <-> 8 PPi + 8 H+ + Bactoprenyl diphosphate  (cytosol)
   Genes: 1580__SBML_DOTASBML_DOT__peg_._54

9. (2E,6E)-farnesyl-diphosphate:isopentenyl-diphosphate farnesyltranstransferase (adding 3 isopentenyl units), EC 2.5.1.83
   3 Isopentenyldiphosphate + Farnesyldiphosphate -> 3 PPi + 3 H+ + all-trans-Hexaprenyl diphosphate  (cytosol)

10. (R)-Mevalonate:NAD+ oxidoreductase (CoA-acetylating), EC 1.1.1.88
   2 NAD + CoA + Mevalonic acid <-> 2 NADH + 2 H+ + HMG-CoA  (cytosol)
   Genes: 1580__SBML_DOTASBML_DOT__peg_._1051